One subsystem of Bifidobacterium_longum_subsp__infantis_ATCC_15697_=_JCM_1222_SEED_model (Waschina/gapseqEval), a genome-scale metabolic model of Bifidobacterium longum: 14 reactions and 12 genes.
The model file names no subsystems; reactions are grouped by the subsystem or pathway that their identifiers have in BiGG, VMH, KEGG or MetaCyc, so a group may be only a fragment of its pathway.

- H2O + Nicotinamide -> NH3 + Niacin in the cytosol_0. Nicotinamide amidohydrolase (EC 3.5.1.19, 3.5.1.4), encoded by fig|391904.5.peg.1636.
- PPi + Nicotinate ribonucleotide <-> PRPP + Niacin in the cytosol_0. Nicotinate D ribonucleotide diphosphate phosphoribosyltransferase (EC 2.4.2.11), encoded by fig|391904.5.peg.410.
- H+ + PRPP + Quinolinate -> CO2 + PPi + Nicotinate ribonucleotide in the cytosol_0. Nicotinate nucleotide pyrophosphate phosphoribosyltransferase carboxylating (EC 2.4.2.19), encoded by fig|391904.5.peg.916 or fig|391904.5.peg.1630.
- H2O + Nicotinate ribonucleotide -> Phosphate + Nicotinate D-ribonucleoside in the cytosol_0. Nicotinate D-ribonucleotide phosphohydrolase (EC 3.1.3.5), encoded by fig|391904.5.peg.696.
- ATP + Nicotinate ribonucleotide <-> PPi + Deamido-NAD in the cytosol_0. ATP:nicotinamide-nucleotide adenylyltransferase (EC 2.7.7.1, 2.7.7.18), encoded by fig|391904.5.peg.1850 or fig|391904.5.peg.1850.
- H2O + ATP + L-Glutamine + Deamido-NAD -> NAD + PPi + AMP + L-Glutamate + 2 H+ in the cytosol_0. Deamido-NAD+:L-glutamine amido-ligase (AMP-forming) (EC 6.3.5.1), encoded by fig|391904.5.peg.1725.
- ATP + NH3 + Deamido-NAD -> NAD + PPi + AMP + 2 H+ in the cytosol_0. deamido NAD plus ammonia ligase AMP forming (EC 6.3.1.5, 6.3.5.1), encoded by fig|391904.5.peg.1725.
- NAD + NADPH <-> NADH + NADP in the cytosol_0. NADPH:NAD+ oxidoreductase (B-specific) (EC 1.6.1.1, 1.6.1.2, 1.6.1.3), encoded by fig|391904.5.peg.1591.
- ATP + NAD <-> NADP + ADP + H+ in the cytosol_0. ATP:NAD+ 2'-phosphotransferase (EC 2.7.1.23), encoded by fig|391904.5.peg.1866.
- O2 + L-Aspartate -> H2O2 + H+ + Iminoaspartate in the cytosol_0. L aspartate oxygen oxidoreductase (EC 1.4.3.16), encoded by fig|391904.5.peg.915.
- Glycerone-phosphate + Iminoaspartate -> 2 H2O + Phosphate + Quinolinate in the cytosol_0. glycerone phosphate iminosuccinate alkyltransferase cyclizing (EC 2.5.1.72), encoded by fig|391904.5.peg.914.
- H2O + Nicotinamide ribonucleotide -> Phosphate + N-Ribosylnicotinamide in the cytosol_0. Nicotinamide ribonucleotide phosphohydrolase (EC 3.1.3.5), encoded by fig|391904.5.peg.696.
- ATP + N-Ribosylnicotinamide <-> ADP + H+ + Nicotinamide ribonucleotide in the cytosol_0. ATP:N-ribosylnicotinamide 5'-phosphotransferase (EC 2.7.1.22), encoded by fig|391904.5.peg.2204.
- ATP + Nicotinamide ribonucleotide <-> NAD + PPi in the cytosol_0. ATP:nicotinamide-nucleotide adenylyltransferase (EC 2.7.7.1, 2.7.7.18), encoded by fig|391904.5.peg.1850.

Subsystem: Nicotinate and nicotinamide metabolism